AGORA2 Helicobacter pylori GAM105Ai: Ubiquinone and other terpenoid-quinone biosynthesis
Organism: Helicobacter pylori GAM105Ai
19 reactions and 8 genes.
Reactions are grouped by the subsystem they have in other AGORA2 strains.

1. S-adenosylmethione:2-demthylmenaquinone methyltransferase (menaquinone 8) (AMMQT8r)
   2-Demethylmenaquinone 8 + S-Adenosyl-L-methionine <=> S-Adenosyl-L-homocysteine + H+ + Menaquinone 8  (cytoplasm)
   Genes: 1159022.3.1262.peg

2. Chorismate dehydratase (CHDHR)
   chorismate => 3-[(1-Carboxyvinyl)oxy]benzoate + H2O  (cytoplasm)
   Genes: 1159022.3.1163.peg

3. Aminodeoxyfutalosine synthase (ADXFTSNT)
   3-[(1-Carboxyvinyl)oxy]benzoate + S-Adenosyl-L-methionine + H2O => 6-Amino-6-deoxyfutalosine + Bicarbonate + L-methionine  (cytoplasm)
   Genes: 1159022.3.982.peg

4. Aminodeoxyfutalosine deaminase (ADXFTDA)
   6-Amino-6-deoxyfutalosine + H2O => Futalosinate + Ammonium  (cytoplasm)
   Genes: 1159022.3.790.peg

5. Futalosine hydrolase (FTHD)
   Futalosinate + H2O => Dehypoxanthine futalosinate + Hypoxanthine  (cytoplasm)
   Genes: 1159022.3.790.peg

6. Dehypoxanthine futalosine:S-adenosyl-L-methionine oxidoreductase (cyclizing) (DXFTOR)
   S-Adenosyl-L-methionine + Dehypoxanthine futalosinate => Cyclic dehypoxanthine futalosine + 5-Deoxyadenosine + H+ + L-methionine  (cytoplasm)
   Genes: 1159022.3.984.peg

7. 1,4-dihydroxy-6-naphthoate synthase (predicted reaction) (DH6NPHS)
   Cyclic dehypoxanthine futalosine => 1,4-dihydroxy-6-naphthoate + D-Glyceraldehyde  (cytoplasm)
   Genes: 1159022.3.1431.peg

8. 1,4-dihydroxy-6-naphthoate octaprenyltransferase (predicted reaction) (DH6NAOT4)
   1,4-dihydroxy-6-naphthoate + H+ + all-trans-Octaprenyl diphosphate => 2-Demethylmenaquinol 8 + CO2 + Diphosphate  (cytoplasm)
   Genes: 1159022.3.1348.peg or 1159022.3.1497.peg

9. S-adenosylmethione:2-demthylmenaquinole methyltransferase (menaquinone 8) (AMMQLT8), EC 2.1.1.163
   2-Demethylmenaquinol 8 + S-Adenosyl-L-methionine => S-Adenosyl-L-homocysteine + H+ + Menaquinol 8  (cytoplasm)

10. Aminodeoxyfutalosine nucleosidase (ADXFTNS)
   6-Amino-6-deoxyfutalosine + H2O => Adenine + Dehypoxanthine futalosinate + H+  (cytoplasm)
   Genes: 1159022.3.790.peg

11. Chorismate pyruvate lyase (CHRPL), EC 4.1.3.40
   chorismate => 4-hydroxybenzoate + Pyruvate  (cytoplasm)

12. Hydroxybenzoate octaprenyltransferase (HBZOPT), EC 2.5.1.39
   4-hydroxybenzoate + all-trans-Octaprenyl diphosphate => 3-Octaprenyl-4-hydroxybenzoate + Diphosphate  (cytoplasm)

13. Octaprenyl-hydroxybenzoate decarboxylase (OPHBDC), EC 4.1.1.-
   3-Octaprenyl-4-hydroxybenzoate + H+ => 2-Octaprenylphenol + CO2  (cytoplasm)

14. 2-Octaprenylphenol hydroxylase (anaerobic) (OPHHX3)
   2-Octaprenylphenol + 2 ATP + 3 H2O + NAD+ => 2-Octaprenyl-6-hydroxyphenol + 2 ADP + 3 H+ + NADH + 2 phosphate  (cytoplasm)

15. 2-octaprenyl-6-hydroxyphenol methylase (OHPHM), EC 2.1.1.222, 2.1.1.64
   2-Octaprenyl-6-hydroxyphenol + S-Adenosyl-L-methionine => 2-Octaprenyl-6-methoxyphenol + S-Adenosyl-L-homocysteine + H+  (cytoplasm)

16. 2-octaprenyl-6-methoxyphenol hydroxylase (anaerobic) (OMPHHX3), EC 1.14.13.-
   2-Octaprenyl-6-methoxyphenol + 2 ATP + 3 H2O + NAD+ => 2-Octaprenyl-6-methoxy-1,4-benzoquinol + 2 ADP + 3 H+ + NADH + 2 phosphate  (cytoplasm)

17. 2-Octaprenyl-6-methoxy-benzoquinol methylase (OMBZLM), EC 2.1.1.201
   2-Octaprenyl-6-methoxy-1,4-benzoquinol + S-Adenosyl-L-methionine => 2-Octaprenyl-3-methyl-6-methoxy- 1,4-benzoquinol + S-Adenosyl-L-homocysteine + H+  (cytoplasm)

18. 2-Octaprenyl-3-methyl-6-methoxy-1,4-benzoquinol hydroxylase (anaerobic) (OMMBLHX3), EC 1.14.13.-
   2-Octaprenyl-3-methyl-6-methoxy- 1,4-benzoquinol + 2 ATP + 3 H2O + NAD+ => 2-Octaprenyl-3-methyl-5-hydroxy-6-methoxy-1,4-benzoquinol + 2 ADP + 3 H+ + NADH + 2 phosphate  (cytoplasm)

19. 3-Dimethylubiquinonol 3-methyltransferase (DMQMT), EC 2.1.1.64
   2-Octaprenyl-3-methyl-5-hydroxy-6-methoxy-1,4-benzoquinol + S-Adenosyl-L-methionine => S-Adenosyl-L-homocysteine + H+ + Ubiquinol-8  (cytoplasm)